One subsystem of SRR9275004.asm1 (Gibbons-Lab/2021_microbiome_course_data), a genome-scale metabolic model of an organism or community that the file does not name: 16 reactions and 19 genes.
The model file names no subsystems; reactions are grouped by the subsystem or pathway that their identifiers have in BiGG, VMH, KEGG or MetaCyc, so a group may be only a fragment of its pathway.

- L-Aspartate + ATP <-> 4-Phospho-L-aspartate + ADP in the cytosol. Aspartate kinase (EC 2.7.2.4), encoded by k141_33_141 or k141_70_5.
- L-Aspartate 4-semialdehyde + Nicotinamide adenine dinucleotide phosphate + Phosphate <-> 4-Phospho-L-aspartate + H+ + Nicotinamide adenine dinucleotide phosphate - reduced in the cytosol. Aspartate-semialdehyde dehydrogenase (EC 1.2.1.11), encoded by k141_33_139.
- L-Allo-threonine + Nicotinamide adenine dinucleotide phosphate <-> L-2-Amino-3-oxobutanoate + H+ + Nicotinamide adenine dinucleotide phosphate - reduced in the cytosol. L-allo-threonine dehydrogenase (EC 1.1.1.381), no gene assigned.
- L-Homoserine + Nicotinamide adenine dinucleotide phosphate <-> L-Aspartate 4-semialdehyde + H+ + Nicotinamide adenine dinucleotide phosphate - reduced in the cytosol. Homoserine dehydrogenase (NADPH) (EC 1.1.1.3), encoded by k141_33_141 or k141_64_28.
- L-Aspartate 4-semialdehyde + Pyruvate -> 2,3-Dihydrodipicolinate + 2 H2O + H+ in the cytosol. Dihydrodipicolinate synthase, encoded by k141_29_17.
- 2,3-Dihydrodipicolinate + H+ + Nicotinamide adenine dinucleotide phosphate - reduced -> Nicotinamide adenine dinucleotide phosphate + 2,3,4,5-Tetrahydrodipicolinate in the cytosol. Dihydrodipicolinate reductase (NADPH) (EC 1.3.1.26), encoded by k141_29_16.
- H2O + Succinyl-CoA + 2,3,4,5-Tetrahydrodipicolinate -> Coenzyme A + N-Succinyl-2-L-amino-6-oxoheptanedioate in the cytosol. Tetrahydrodipicolinate succinylase (EC 2.3.1.117), encoded by k141_46_9.
- 2-Oxoglutarate + N-Succinyl-LL-2,6-diaminoheptanedioate <-> L-Glutamate + N-Succinyl-2-L-amino-6-oxoheptanedioate in the cytosol. Succinyldiaminopimelate transaminase (EC 2.6.1.17), encoded by k141_14_30 or k141_26_156 or k141_28_103 or k141_49_25.
- ATP + L-Homoserine -> ADP + H+ + O-Phospho-L-homoserine in the cytosol. Homoserine kinase (EC 2.7.1.39), encoded by k141_64_29.
- H2O + O-Phospho-L-homoserine -> Phosphate + L-Threonine in the cytosol. Threonine synthase (EC 4.2.3.1), encoded by k141_28_76.
- L-Threonine -> Acetaldehyde + Glycine in the cytosol. Threonine aldolase (EC 4.1.2.48, 4.1.2.5), encoded by k141_28_146 or k141_28_75.
- H2O + N-Succinyl-LL-2,6-diaminoheptanedioate -> LL-2,6-Diaminoheptanedioate + Succinate in the cytosol. Succinyl-diaminopimelate desuccinylase (EC 3.5.1.18), encoded by k141_64_34.
- LL-2,6-Diaminoheptanedioate <-> Meso-2,6-Diaminoheptanedioate in the cytosol. Diaminopimelate epimerase (EC 5.1.1.7), encoded by k141_15_117.
- Meso-2,6-Diaminoheptanedioate + H+ -> CO2 + L-Lysine in the cytosol. Diaminopimelate decarboxylase (EC 4.1.1.20), encoded by k141_64_27.
- H+ + L-Lysine -> 1,5-Diaminopentane + CO2 in the cytosol. Lysine decarboxylase (EC 4.1.1.18), encoded by k141_0_1.
- L-Allo-threonine -> Acetaldehyde + Glycine in the cytosol. L-allo-Threonine Aldolase, encoded by k141_28_75.

Genes: k141_33_139, k141_33_141, k141_70_5, k141_64_27, k141_15_117, k141_29_16, k141_29_17, k141_64_28, k141_64_29, k141_0_1, k141_64_34, k141_14_30, k141_26_156, k141_28_103, k141_49_25, k141_46_9, k141_28_146, k141_28_75, k141_28_76

Subsystem: Threonine and Lysine Metabolism